EMBL GEMs Streptococcus pneumoniae R6, a genome-scale metabolic model of Streptococcus pneumoniae R6: subsystems with one or two reactions
The model file names no subsystems; reactions are grouped by the subsystem or pathway that their identifiers have in BiGG, VMH, KEGG or MetaCyc, so a group may be only a fragment of its pathway.

- (S)-2-Acetolactate + H+ -> CO2 + R Acetoin in the cytosol. Acetolactate decarboxylase (EC 4.1.1.5), encoded by NP_358842.1.
Subsystem: Carbohydrate Metabolism

- CoA + NAD+ + R Acetoin -> Acetaldehyde + Acetyl-CoA + H+ + NADH in the cytosol. Acetoin dehydrogenase, no gene assigned.
Subsystem: Alternate Carbon, Butanediol Metabolism

- DAMP + DATP <-> 2 DADP in the cytosol. Adenylate kinase (d form), encoded by NP_357804.1.
Subsystem: Nucleotides

- 5-amino-1-(5-phospho-D-ribosyl)imidazole + ATP + CO2 + H2O -> 5-amino-1-(5-phospho-D-ribosyl)imidazole-4-carboxylate + ADP + 2 H+ + Phosphate in the cytosol. Phosphoribosylaminoimidazole carboxylase  ATP dependent, encoded by NP_357647.1 and NP_357648.1.
Subsystem: Purine metabolism (De novo)

- D-Glyceraldehyde + H+ + NADPH -> Glycerol + NADP+ in the cytosol. Alcohol dehydrogenase  glycerol  NADP (EC 1.1.1.72), encoded by NP_358293.1.
- ATP + Dihydroxyacetone -> ADP + Dihydroxyacetone phosphate + H+ in the cytosol. Dihydroxyacetone kinase (EC 2.7.1.29), encoded by NP_357822.1.
Subsystem: Glycerolipid metabolism

- Chorismate + Ammonium -> Anthranilate + H+ + H2O + Pyruvate in the cytosol. Anthranilate synthase 2 (EC 4.1.3.27), encoded by NP_359228.1 and NP_359229.2.
Subsystem: Phenylalanine, tyrosine and tryptophan biosynthesis

- Adenosine 5'-phosphosulfate + Reduced thioredoxin -> AMP + 2 H+ + Sulfite + Oxidized thioredoxin in the cytosol. Adenosine 5'-phosphosulfate reductase; (EC 1.8.4.10), no gene assigned.
Subsystem: Sulfur metabolism

- ATP [cytosol] + H2O [cytosol] + L-Arginine [extracellular space] -> ADP [cytosol] + L-Arginine [cytosol] + H+ [cytosol] + Phosphate [cytosol]. L-arginine transport via ABC system (EC 3.6.3.21), encoded by NP_358714.1 and NP_358946.1 and NP_358948.1.
- ATP [cytosol] + H2O [cytosol] + L-Threonine [extracellular space] -> ADP [cytosol] + H+ [cytosol] + Phosphate [cytosol] + L-Threonine [cytosol]. L-threonine transport via ABC system, encoded by NP_358253.1 and NP_358254.1 and NP_358255.1 and NP_358256.1 and NP_358257.1.
Subsystem: ATP-driven transport

- Betaine aldehyde + H2O + NADP+ -> Glycine betaine + 2 H+ + NADPH in the cytosol. Betaine-aldehyde dehydrogenase (EC 1.2.1.8), no gene assigned.
Subsystem: Alternate Carbon and Nitrogen source, Amines and Polyamines Metabolism

- ATP + CO2 + Ammonium <-> ADP + Carbamoyl phosphate + 2 H+ in the cytosol. Carbamate kinase (EC 2.7.2.2), encoded by NP_359549.1.
Subsystem: Nitrogen metabolism

- Choline + NAD+ -> Betaine aldehyde + H+ + NADH in the cytosol. Choline dehydrogenase (EC 1.1.1.1), encoded by NP_359554.1.
Subsystem: Other Amino Acid Metabolism

- 2-Dehydro-3-deoxy-D-gluconate [extracellular space] + H+ [extracellular space] <-> 2-Dehydro-3-deoxy-D-gluconate [cytosol] + H+ [cytosol]. 2-dehydro-3-deoxy-D-gluconate transport via proton symport, reversible, no gene assigned.
Subsystem: Secondary transporters

- Dihydroneopterin -> Glycolaldehyde + 2 Amino 4 hydroxy 6 hydroxymethyl 7 8 dihydropteridine in the cytosol. Dihydroneopterin aldolase, encoded by NP_357863.1.
- Chorismate + Ammonium -> 4-amino-4-deoxychorismate + H2O in the cytosol. PABB (EC 2.6.1.85), encoded by NP_358176.1.
Subsystem: Folate biosynthesis

- GTP + 3 H2O -> Formate + 2 H+ + Diphosphate + 2 5 Diamino 6 hydroxy 4 5 phosphoribosylamino pyrimidine in the cytosol. GTP cyclohydrolase II, encoded by NP_357756.1.
- H+ + H2O + 2 5 Diamino 6 hydroxy 4 5 phosphoribosylamino pyrimidine -> 5-Amino-6-(5'-phosphoribosylamino)uracil + Ammonium in the cytosol. Diaminohydroxyphosphoribosylaminopyrimidine deaminase, encoded by NP_357758.1.
Subsystem: Riboflavin metabolism

- Farnesyl diphosphate + 7 Isopentenyl diphosphate -> 7 Diphosphate + All trans Decaprenyl diphosphate in the cytosol. Decaprenyl synthase (EC 2.5.1.91), no gene assigned.
- Isopentenyl diphosphate + All trans Decaprenyl diphosphate -> Diphosphate + Undecaprenyl diphosphate in the cytosol. Undecaprenyl-diphosphate synthase, encoded by NP_357834.1.
Subsystem: Polyprenyl Metabolism

- ATP + CoA + Tetradecanoate (n-C14:0) -> AMP + Diphosphate + Tetradecanoyl-CoA (n-C14:0CoA) in the cytosol. Fatty acid  CoA ligase  tetradecanoate, encoded by NP_358560.1.
Subsystem: Fatty Acid Degradation

- ATP + CoA + Hexadecanoate (n-C16:0) -> AMP + Palmitoyl-CoA (n-C16:0CoA) + Diphosphate in the cytosol. Fatty acid  CoA ligase  hexadecanoate (EC 6.2.1.3), encoded by NP_358560.1.
- ATP + CoA + Octadecenoate (n-C18:1) -> AMP + Octadecenoyl-CoA (n-C18:1CoA) + Diphosphate in the cytosol. Fatty acid  CoA ligase  octadecenoate, encoded by NP_358560.1.
Subsystem: Fatty acid activation

- 3 H+ + Malonyl-[acyl-carrier protein] + 2 NADPH + Octadecanoyl-ACP (n-C18:0ACP) -> Acyl carrier protein + CO2 + H2O + 2 NADP+ + Eicosanoyl-ACP (n-C20:0) in the cytosol. Fatty acid biosynthesis (n-C20:0), no gene assigned.
Subsystem: Fatty acid synthesis

- D-Fructose 1-phosphate <-> Dihydroxyacetone phosphate + D-Glyceraldehyde in the cytosol. D Fructose 1 phosphate D glyceraldehyde 3 phosphate lyase (EC 4.1.2.13), encoded by NP_358124.1.
- GTP + H+ + D-Mannose 1-phosphate -> GDP-D-mannose + Diphosphate in the cytosol. Mannose 1 phosphate guanylyltransferase (EC 2.7.7.13), encoded by NP_358738.1.
Subsystem: Fructose and mannose metabolism

- ATP + L-Glutamate + Ammonium -> ADP + L-Glutamine + H+ + Phosphate in the cytosol. Glutamine synthetase (EC 6.3.1.2), encoded by NP_358038.1.
- L-Glutamate + H2O + NADP+ <-> 2-Oxoglutarate + H+ + NADPH + Ammonium in the cytosol. Glutamate dehydrogenase (NADP) (EC 1.4.1.4), encoded by NP_358774.1.
Subsystem: Glutamate metabolism

- ATP + (R)-Glycerate -> 3-Phospho-D-glycerate + ADP + H+ in the cytosol. Glycerate kinase (EC 2.7.1.31), encoded by NP_358628.1.
Subsystem: Glyoxylate Metabolism

- Glycolate + O2 -> Glyoxylate + Hydrogen peroxide in the cytosol. Glycolate oxidase (EC 1.1.3.15), no gene assigned.
Subsystem: Glyoxylate and dicarboxylate metabolism

- (R)-S-Lactoylglutathione <-> Reduced glutathione + Methylglyoxal in the cytosol. Glyoxalase I; Ni-dependent (EC 4.4.1.5), no gene assigned.
Subsystem: Calvin cycle/Pentose phosphate pathway

- 2 Reduced glutathione + Hydrogen peroxide -> Oxidized glutathione + 2 H2O in the cytosol. Glutathione peridoxase (EC 1.11.1.9), encoded by NP_357879.1.
Subsystem: Glutathione metabolism

- Butanoyl-CoA <-> Isobutyryl-CoA in the cytosol. Isobutyryl-CoA mutase (EC 5.4.99.13), no gene assigned.
- Myo-Inositol + NAD+ -> H+ + NADH + 2-Inosose in the cytosol. Inositol 2-dehydrogenase (EC 1.1.1.18), encoded by NP_359123.1.
Subsystem: Central Metabolism

- H2O + Maltose -> 2 D-Glucose in the cytosol. Alpha glucosidase (EC 3.2.1.20), encoded by NP_357904.1 or NP_359508.1.
Subsystem: Starch and sucrose metabolism

- FADH2 + H+ + 5,10-Methylenetetrahydrofolate -> 5-Methyltetrahydrofolate + FAD in the cytosol. 5,10-methylenetetrahydrofolate reductase (FADH2) (EC 1.7.99.5), no gene assigned.
- D-4'-Phosphopantothenate + CTP + L-Cysteine -> N-((R)-4-Phosphopantothenoyl)-L-cysteine + CDP + H+ + Phosphate in the cytosol. Phosphopantothenate-cysteine ligase (EC 6.3.2.5), encoded by NP_358703.1 or NP_358704.1.
Subsystem: Vitamins and Cofactor Biosynthesis

- ATP + Deamino-NAD+ + L-Glutamine + H2O -> AMP + L-Glutamate + H+ + NAD+ + Diphosphate in the cytosol. Nicotinate-mononucleotide adenylyltransferase (EC 6.3.5.1), encoded by NP_357716.1.
- Phosphate + N Ribosylnicotinamide C11H15N2O5 <-> H+ + Nicotinamide + Alpha-D-Ribose 1-phosphate in the cytosol. Purine nucleoside phosphorylase (EC 2.4.2.1), encoded by NP_358328.1 or NP_358332.1.
Subsystem: NAD Metabolism

- H+ + Nicotinate + 5-Phospho-alpha-D-ribose 1-diphosphate -> Nicotinate D-ribonucleotide + Diphosphate in the cytosol. NAPRTase (EC 2.4.2.11), encoded by NP_358870.1.
Subsystem: Nicotinate and nicotinamide metabolism

- ATP + IDP -> ADP + ITP in the cytosol. Nucleoside diphosphate kinase  ATPIDP (EC 2.7.4.6), encoded by NP_359367.1.
Subsystem: Purine metabolism

- ATP + H2O -> ADP + H+ + Phosphate in the cytosol. Nucleoside-triphosphatase (ATP) (EC 3.6.4.9), encoded by NP_357606.1 or NP_358049.1 or NP_359390.1.
- ATP + H2O -> ADP + H+ + Phosphate in the cytosol. ATP maintenance requirement (EC 3.6.1.15, 3.6.1.3, 3.6.1.5), spontaneous (no gene).
Subsystem: Biomass and maintenance functions

- ATP + Bicarbonate + Propanoyl-CoA -> ADP + H+ + (S)-Methylmalonyl-CoA + Phosphate in the cytosol. Propionyl-CoA carboxylase (EC 6.4.1.3), no gene assigned.
Subsystem: Propanoate metabolism

- ATP + Alpha-D-Ribose 5-phosphate <-> AMP + H+ + 5-Phospho-alpha-D-ribose 1-diphosphate in the cytosol. Phosphoribosylpyrophosphate synthetase (EC 2.7.6.1), encoded by NP_357622.1.
Subsystem: Histidine metabolism

- 399 H2O + Pullulan (n=1200 repeat units, alpha-1,4 and alph-1,6 bounds) -> 400 Maltotriose in the extracellular space. Pullulane hydrolysis by alpha-1,6 pullulanase and ?, encoded by NP_358619.1.
Subsystem: Starch metabolism

- 2 Hydrogen peroxide + Pyridoxamine -> 2 H2O + Ammonium + 0.5 O2 + Pyridoxal in the cytosol. Pyridoxal oxidase (EC 1.4.3.5), no gene assigned.
Subsystem: Pyridoxine Metabolism

- H2O + Raffinose -> D-Fructose + Melibiose in the cytosol. Raffinose hydrolyzing enzyme (EC 3.2.1.26), encoded by NP_359160.1 or NP_359209.1.
Subsystem: Raffinose Metabolism

- H2O + Raffinose -> D-Fructose + Melibiose in the periplasm. Raffinose hydrolase (EC 3.2.1.26), encoded by NP_359209.1.
Subsystem: Alternate Carbon source

- H+ + NADPH + Succinyl-CoA <-> CoA + NADP+ + Succinic semialdehyde in the cytosol. Succinyl-coA reductase (NADPH) (EC 1.2.1.76), encoded by NP_358622.1.
Subsystem: Oxidoreduction of electron transfer metabolites

- 4 H+ + 3 NADPH + Sulfite -> 3 H2O + Hydrogen sulfide + 3 NADP+ in the cytosol. Sulfite reductase  NADPH2 (EC 1.8.1.2), encoded by NP_358768.1.
Subsystem: Phosphate and sulfur

- DTDP-L-rhamnose + NADP+ <-> DTDP-4-dehydro-6-deoxy-L-mannose + H+ + NADPH in the cytosol. DTDP-4-dehydrorhamnose reductase (EC 1.1.1.133), encoded by NP_357917.1.
Subsystem: Lipopolysaccharide biosynthesis

- L-Allo-threonine -> Acetaldehyde + Glycine in the cytosol. L-allo-Threonine Aldolase (EC 4.1.2.5), encoded by NP_358522.1.
- L-Threonine -> Acetaldehyde + Glycine in the cytosol. Threonine aldolase (EC 4.1.2.5), encoded by NP_358522.1.
Subsystem: Glycine, serine, alanine, and threonine metabolism

- H2O + Thiamin -> 4-Amino-5-hydroxymethyl-2-methylpyrimidine + 4-Methyl-5-(2-hydroxyethyl)-thiazole + H+ in the cytosol. Thiaminase (EC 3.5.99.2), encoded by NP_358222.1 or NP_358228.1.
Subsystem: Thiamine metabolism

- 2-Oxoglutarate + L-Tryptophan <-> L-Glutamate + Indolepyruvate in the cytosol. Tryptophan transaminase (EC 2.6.1.27), encoded by NP_358786.1 or NP_358843.1.
Subsystem: Tryptophan metabolism